Exchange and demand reactions in Alicycliphilus denitrificans K601
Subsystem of KBase model GCF_000204645.1, a genome-scale metabolic model of Alicycliphilus denitrificans K601. It holds 96 reactions.

Boundary reactions, extracellular space, leaves the system: Gly-Gln; L-Serine; BET; Gly-Cys; D-Alanine; L-Aspartate; Cytosine; D-Mannitol; L-methionine R-oxide; Gly-Met; Cyanate; gly-asp-L; Vitamin B12; N-Acetyl-D-glucosamine; Fumarate; Gly-Phe; Ornithine; Glycerol-3-phosphate; Thiamin; D-Methionine; Sorbitol; Hg2+; Sucrose; Maltose; Nitrite; Ala-His; Uracil; Ursin; Cys-Gly; H2S2O3; L-Malate; L-Glutamine; Ala-Gln; L-Valine; Cd2+; BIOT; Cbl; L-alanylglycine; Ala-Leu; L-Methionine S-oxide; L-Glutamate; GLUM; L-Histidine; Pb; L-Methionine; Allantoin; CO2; Succinate; Vitamin B12r; Gly-Tyr; ala-L-asp-L; Gly-Leu; ala-L-glu-L; L-Lysine; Nitrate; gly-glu-L; met-L-ala-L; L-Leucine; 4-Hydroxy-benzylalcohol; gly-pro-L; PPi; TRHL; L-Proline; Glycine; Salicin; L-Isoleucine; Dulcose; D-Mannose; L-Lactate; XAN; HYXN; D-Serine; ala-L-Thr-L; Fe(III)dicitrate; gly-asn-L; Citrate; D-Fructose.
Boundary reactions, extracellular space, both ways: Fe2+; Ca2+; O2; H+; Sulfate; Cl-; Mn2+; fe3; K+; Co2+; Phosphate; Cu2+; Mg; Zn2+; D-Glucose; NH3; Na+; H2O.
Boundary reactions, cytosol, leaves the system: Biomass.